Lysine degradation in Francisella tularensis subsp. holarctica FSC200
Subsystem of Path2Models BMID000000142272, a genome-scale metabolic model of Francisella tularensis subsp. holarctica FSC200. It holds 3 reactions and 3 genes.
The model assigns no subsystems; reactions are grouped by the KEGG pathway of their KEGG reaction, so a group may be only a fragment of its pathway. Arrows are two-way because the pipeline did not curate directions.

reaction | equation | compartment | EC | gene rule | PMID
(S)-3-Hydroxybutanoyl-CoA:NAD+ oxidoreductase | H(+) + NADH(2-) + acetoacetyl-CoA(4-) ⇌ (S)-3-hydroxybutanoyl-CoA(4-) + NAD(+) | intracellular | 1.1.1.157, 1.1.1.211, 1.1.1.35 | FTS_0583 | -
2-Oxoadipate:lipoamde 2-oxidoreductase(decarboxylating and acceptor-succinylating) | 2 H(+) + 2-oxoadipate(2-) + Enzyme N6-(lipoyl)lysine ⇌ CO(2) + [Dihydrolipoyllysine-residue succinyltransferase] S-glutaryldihydrolipoyllysine | intracellular | 1.2.4.2 | FTS_1739 | -
Glutaryl-CoA:dihydrolipoamide S-succinyltransferase | dihydrolipoylprotein + glutaryl-CoA(5-) ⇌ CoA + [Dihydrolipoyllysine-residue succinyltransferase] S-glutaryldihydrolipoyllysine | intracellular | 2.3.1.61 | FTS_1738 | -

Genes: FTS_0583, FTS_1739, FTS_1738